One subsystem of AGORA2 Escherichia coli KTE46, a genome-scale metabolic model of Escherichia coli KTE46, version 2.01: 4 reactions and 6 genes.

reaction | equation | compartment | EC | gene rule | PMID
Adenine Phosphoribosyltransferase | Adenine + 5-Phospho-alpha-D-ribose 1-diphosphate → AMP + Diphosphate | cytosol | 2.4.2.7, 2.4.2.8 | WP_000127356.1 or A1S1_RS20830 | -
Guanine Phosphoribosyltransferase | Guanine + 5-Phospho-alpha-D-ribose 1-diphosphate → GMP + Diphosphate | cytosol | 2.4.2.22, 2.4.2.7, 2.4.2.8 | A1S1_RS00395 or A1S1_RS21750 | -
Hypoxanthine Phosphoribosyltransferase (Hypoxanthine) | Hypoxanthine + 5-Phospho-alpha-D-ribose 1-diphosphate → IMP + Diphosphate | cytosol | 2.4.2.8 | A1S1_RS00395 | -
uracil phosphoribosyltransferase | 5-Phospho-alpha-D-ribose 1-diphosphate + uracil → Diphosphate + UMP | cytosol | 2.4.2.9 | unknown gene and (WP_001295473.1 or A1S1_RS10995) | -

Subsystem: Nucleotide salvage pathway